Path2Models BMID000000142673: Reactions with no subsystem
Organism: Listeria monocytogenes Finland 1998
20 reactions and 29 genes.

1. succinate:acceptor oxidoreductase, EC 1.3.99.1
   AH2 + fumarate(2-) <=> succinate(2-) + an oxidized electron acceptor  (intracellular)
   Genes: LMLG_2634

2. R02508, EC 2.5.1.48
   H(+) + succinate(2-) + cystathionine <=> L-cysteine zwitterion + O-succinyl-L-homoserinate(1-)  (intracellular)
   Genes: LMLG_1205

3. O3-acetyl-L-serine:thiosulfate 2-amino-2-carboxyethyltransferase (reducing, L-cysteine-forming), EC 2.5.1.47, 2.5.1.49, 4.2.99.8
   H(+) + thioredoxin + trioxidosulfanidosulfate(1-) + O-acetyl-L-serine zwitterion <=> thioredoxin disulfide + acetate + L-cysteine zwitterion + HSO(3)(-)  (intracellular)
   Genes: LMLG_2361 or LMLG_0559

4. citrate oxaloacetate-lyase (forming acetate from the pro-S carboxymethyl group of citrate), EC 4.1.3.6
   citrate <=> acetate + oxaloacetate  (intracellular)
   Genes: LMLG_1762

5. methanol:hydrogen-peroxide oxidoreductase, EC 1.11.1.21, 1.11.1.6, 1.11.1.7
   2 H2O + formaldehyde <=> methanol + hydrogen peroxide  (intracellular)
   Genes: LMLG_0240

6. Cystathionine L-homocysteine-lyase (deaminating), EC 4.4.1.8
   H2O + cystathionine <=> homocysteine zwitterion + NH4(+) + pyruvate  (intracellular)
   Genes: LMLG_1204 or LMLG_2661

7. 2-Acetolactate pyruvate-lyase (carboxylating), EC 2.2.1.6
   pyruvate + 2-Hydroxyethyl-ThPP <=> H(+) + 2-acetyllactate + Thiamine diphosphate  (intracellular)
   Genes: LMLG_0425 or LMLG_0446 or LMLG_0447

8. pyruvate:NAD+ 2-oxidoreductase (CoA-acetylating), EC 1.2.1.-, 1.2.1.51, 1.2.4.1, 1.8.1.4, 2.3.1.12
   CoA + pyruvate + NAD(+) <=> NADH(2-) + CO(2) + acetyl-CoA(4-)  (intracellular)
   Genes: LMLG_1719 or LMLG_2332 or LMLG_2335 or LMLG_2336 or LMLG_2963 or LMLG_2975 or LMLG_2997

9. Acetyl-CoA:carbon-dioxide ligase (ADP-forming), EC 6.4.1.2
   acetyl-CoA(4-) + Carboxybiotin-carboxyl-carrier protein <=> malonyl-CoA(5-) + Holo-[carboxylase]  (intracellular)
   Genes: LMLG_1755 or LMLG_1756 or LMLG_1940 or LMLG_1941

10. biotin-carboxyl-carrier-protein:carbon-dioxide ligase (ADP-forming), EC 6.3.4.14
   ATP + bicarbonate + Holo-[carboxylase] <=> Carboxybiotin-carboxyl-carrier protein + ADP + phosphate  (intracellular)
   Genes: LMLG_1941 or LMLG_1755 or LMLG_1756 or LMLG_1940

11. 3-methyl-2-oxobutanoate:[dihydrolipoyllysine-residue (2-methylpropanoyl)transferase] lipoyllysine 2-oxidoreductase (decarboxylating, acceptor-2-methylpropanoylating), EC 1.2.4.4
   H(+) + 3-methyl-2-oxobutanoate + Enzyme N6-(lipoyl)lysine <=> CO(2) + [Dihydrolipoyllysine-residue (2-methylpropanoyl)transferase] S-(2-methylpropanoyl)dihydrolipoyllysine  (intracellular)
   Genes: LMLG_1958 or LMLG_2976

12. (S)-3-Methyl-2-oxopentanoate:[dihydrolipoyllysine-residue (2-methylpropanoyl)transferase] lipoyllysine 2-oxidoreductase (decarboxylating, acceptor-2-methylpropanoylating), EC 1.2.4.4
   H(+) + (S)-3-methyl-2-oxovalerate + Enzyme N6-(lipoyl)lysine <=> CO(2) + [Dihydrolipoyllysine-residue (2-methylpropanoyl)transferase] S-(2-methylbutanoyl)dihydrolipoyllysine  (intracellular)
   Genes: LMLG_1958 or LMLG_2976

13. 4-methyl-2-oxopentanoate:[dihydrolipoyllysine-residue (2-methylpropanoyl)transferase] lipoyllysine 2-oxidoreductase (decarboxylating, acceptor-2-methylpropanoylating), EC 1.2.4.4
   H(+) + 4-methyl-2-oxopentanoate + Enzyme N6-(lipoyl)lysine <=> CO(2) + [Dihydrolipoyllysine-residue (2-methylpropanoyl)transferase] S-(3-methylbutanoyl)dihydrolipoyllysine  (intracellular)
   Genes: LMLG_1958 or LMLG_2976

14. 2-Oxoglutarate dehydrogenase complex, EC 1.2.1.52, 1.2.4.2, 1.8.1.4, 2.3.1.61
   CoA + 2-oxoglutarate + NAD(+) <=> NADH(2-) + CO(2) + succinyl-CoA(5-)  (intracellular)
   Genes: LMLG_2332 or LMLG_2975

15. 2-oxoglutarate:[dihydrolipoyllysine-residue succinyltransferase]-lipoyllysine 2-oxidoreductase (decarboxylating, acceptor-succinylating), EC 1.2.4.2
   2 H(+) + 2-oxoglutarate + Enzyme N6-(lipoyl)lysine <=> CO(2) + [Dihydrolipoyllysine-residue succinyltransferase] S-succinyldihydrolipoyllysine  (intracellular)
   Genes: LMLG_2332 or LMLG_2975

16. R09094
   H(+) + formate <=> CO(2) + H2  (intracellular)
   Genes: LMLG_2504

17. RXN-13158.c, EC 1.1.1.85
   NAD(+) + (2R,3S)-3-isopropylmalate(2-) <=> NADH(2-) + CO(2) + 4-methyl-2-oxopentanoate  (intracellular)
   Genes: LMLG_0443

18. citrate hydroxymutase, EC 4.2.1.3
   isocitrate(3-) <=> citrate  (intracellular)
   Genes: LMLG_1162

19. 3-isopropylmalate dehydratase, EC 4.2.1.33
   (2S)-2-isopropylmalate(2-) <=> (2R,3S)-3-isopropylmalate(2-)  (intracellular)
   Genes: LMLG_0442 or LMLG_0441

20. BIOMASS_REACTION
   glycine + L-tyrosine zwitterion + L-aspartate(1-) + L-lysinium(1+) + L-threonine zwitterion + L-isoleucine zwitterion + L-leucine zwitterion + L-valine zwitterion + L-argininium(1+) + L-asparagine zwitterion + glutamate(1-) + L-glutamine zwitterion + L-proline + L-histidine zwitterion + L-alanine zwitterion + L-serine + L-cysteine zwitterion + L-methionine zwitterion + L-phenylalanine + L-tryptophan zwitterion + AMP + GMP(3-) + CMP + UMP(2-) + dAMP + dGMP(2-) + dCMP(2-) + dTMP + glycogen + ATP => ADP + phosphate + biomass  (biomass)

Genes: LMLG_2634, LMLG_1941, LMLG_1755, LMLG_1756, LMLG_1940, LMLG_2361, LMLG_0559, LMLG_0425, LMLG_0446, LMLG_0447, LMLG_0240, LMLG_1205, LMLG_1204, LMLG_2661, LMLG_1958, LMLG_2976, LMLG_1162, LMLG_1719, LMLG_2332, LMLG_2335, LMLG_2336, LMLG_2963, LMLG_2975, LMLG_2997, LMLG_1762, LMLG_2504, LMLG_0443, LMLG_0442, LMLG_0441